A KEGG organism pathway
Organism: Nothoprocta perdicaria (Chilean tinamou) (Eukaryotes > Animals > Birds > Palaeognathae)
Projected from a reference pathway through KEGG orthologs, so not all of it need apply to this organism.

Reaction sequence 1:
(1) Glycerone phosphate <=> D-Glyceraldehyde 3-phosphate. D-Glyceraldehyde 3-phosphate <=> Glycerone phosphate (R01015, EC 5.3.1.1). Catalysed by triosephosphate isomerase (TIM): TPI1 (112960141).
(2) D-Glyceraldehyde 3-phosphate <=> 3-Phospho-D-glyceroyl phosphate. D-Glyceraldehyde 3-phosphate + Orthophosphate + NAD+ <=> 3-Phospho-D-glyceroyl phosphate + NADH + H+ (R01061, EC 1.2.1.12). Catalysed by glyceraldehyde 3-phosphate dehydrogenase (phosphorylating): GAPDH (112960100).
(3) 3-Phospho-D-glyceroyl phosphate <=> 3-Phospho-D-glycerate. ATP + 3-Phospho-D-glycerate <=> ADP + 3-Phospho-D-glyceroyl phosphate (R01512, EC 2.7.2.3). Catalysed by phosphoglycerate kinase: PGK1 (112947081).
(4) 3-Phospho-D-glycerate <=> 2-Phospho-D-glycerate. 2-Phospho-D-glycerate <=> 3-Phospho-D-glycerate (R01518, EC 5.4.2.11). Catalysed by 2,3-bisphosphoglycerate-dependent phosphoglycerate mutase: PGAM2 (112949922), PGAM1 (112957018).
(5) 2-Phospho-D-glycerate <=> Phosphoenolpyruvate. 2-Phospho-D-glycerate <=> Phosphoenolpyruvate + H2O (R00658, EC 4.2.1.11). Catalysed by enolase 1/2/3: ENO1 (112957383), ENO2 (112960082); enolase 4: ENO4 (112957010).
(6) Phosphoenolpyruvate => Pyruvate. ATP + Pyruvate <=> ADP + Phosphoenolpyruvate (R00200, EC 2.7.1.40). Catalysed by pyruvate kinase: PKM (112952286).

Reaction sequence 2:
(1) Ammonia => Carbamoyl phosphate. 2 ATP + Ammonia + CO2 + H2O <=> 2 ADP + Orthophosphate + Carbamoyl phosphate (R00149, EC 6.3.4.16). Catalysed by carbamoyl-phosphate synthase (ammonia): CPS1 (112955714).
(2) Carbamoyl phosphate + L-Ornithine => L-Citrulline. Carbamoyl phosphate + L-Ornithine <=> Orthophosphate + L-Citrulline (R01398, EC 2.1.3.3). Catalysed by ornithine carbamoyltransferase: OTC (112954161).
(3) L-Citrulline + L-Aspartate => N-(L-Arginino)succinate. ATP + L-Citrulline + L-Aspartate <=> AMP + Diphosphate + N-(L-Arginino)succinate (R01954, EC 6.3.4.5). Catalysed by argininosuccinate synthase: ASS1 (112955919).
(4) N-(L-Arginino)succinate => L-Arginine + Fumarate. N-(L-Arginino)succinate <=> Fumarate + L-Arginine (R01086, EC 4.3.2.1). Catalysed by argininosuccinate lyase: ASL (112945390), 112954572.
(5) L-Arginine => L-Ornithine + Urea. L-Arginine + H2O <=> L-Ornithine + Urea (R00551, EC 3.5.3.1). Catalysed by arginase: ARG2 (112946403).

Reaction sequence 3:
(1) D-Fructose 6-phosphate + D-Glyceraldehyde 3-phosphate <=> D-Erythrose 4-phosphate + D-Xylulose 5-phosphate (R01067, EC 2.2.1.1). Catalysed by transketolase: TKT (112953034).
(2) D-Erythrose 4-phosphate + D-Fructose 6-phosphate <=> Sedoheptulose 7-phosphate + D-Glyceraldehyde 3-phosphate. Sedoheptulose 7-phosphate + D-Glyceraldehyde 3-phosphate <=> D-Erythrose 4-phosphate + D-Fructose 6-phosphate (R08575, EC 2.2.1.2). Catalysed by transaldolase: TALDO1 (112952054).
(3) Sedoheptulose 7-phosphate + D-Glyceraldehyde 3-phosphate <=> D-Ribose 5-phosphate + D-Xylulose 5-phosphate (R01641, EC 2.2.1.1). Catalysed by transketolase: TKT.
(4) D-Xylulose 5-phosphate <=> D-Ribulose 5-phosphate. D-Ribulose 5-phosphate <=> D-Xylulose 5-phosphate (R01529, EC 5.1.3.1). Catalysed by ribulose-phosphate 3-epimerase: RPE (112956357).
(5) D-Ribulose 5-phosphate <=> D-Ribose 5-phosphate. D-Ribose 5-phosphate <=> D-Ribulose 5-phosphate (R01056, EC 5.3.1.6). Catalysed by ribose 5-phosphate isomerase A: RPIA (112943041).

Reaction sequence 4:
(1) Oxaloacetate + Acetyl-CoA => Citrate. Citrate + CoA <=> Acetyl-CoA + H2O + Oxaloacetate (R00351, EC 2.3.3.1). Catalysed by citrate synthase: CS (112955623).
(2) Citrate => Isocitrate. Citrate <=> cis-Aconitate + H2O (R01325, EC 4.2.1.3). Catalysed by aconitate hydratase: ACO2 (112946446), ACO1 (112948913). Then: Isocitrate <=> cis-Aconitate + H2O (R01900, EC 4.2.1.3). Catalysed by aconitate hydratase: ACO2, ACO1. Alternatively: Citrate <=> Isocitrate (R01324, EC 4.2.1.3). Catalysed by aconitate hydratase: ACO2, ACO1.
(3) Isocitrate => 2-Oxoglutarate. Isocitrate + NADP+ <=> Oxalosuccinate + NADPH + H+ (R01899, EC 1.1.1.42). Catalysed by isocitrate dehydrogenase: IDH2 (112948356), IDH1 (112954632). Then: Oxalosuccinate <=> 2-Oxoglutarate + CO2 (R00268, EC 1.1.1.42). Catalysed by isocitrate dehydrogenase: IDH2, IDH1. Alternatively: Isocitrate + NADP+ <=> 2-Oxoglutarate + CO2 + NADPH + H+ (R00267, EC 1.1.1.42). Catalysed by isocitrate dehydrogenase: IDH2, IDH1. Alternatively: Isocitrate + NAD+ <=> 2-Oxoglutarate + CO2 + NADH + H+ (R00709, EC 1.1.1.41). Catalysed by isocitrate dehydrogenase (NAD+): IDH3A (112946719), IDH3B (112955335).

Reaction sequence 5:
(1) 3-Phospho-D-glycerate <=> 3-Phosphonooxypyruvate. 3-Phospho-D-glycerate + NAD+ <=> 3-Phosphonooxypyruvate + NADH + H+ (R01513, EC 1.1.1.95). Catalysed by D-3-phosphoglycerate dehydrogenase / 2-oxoglutarate reductase: PHGDH (112951165).
(2) 3-Phosphonooxypyruvate <=> O-Phospho-L-serine. O-Phospho-L-serine + 2-Oxoglutarate <=> 3-Phosphonooxypyruvate + L-Glutamate (R04173, EC 2.6.1.52). Catalysed by phosphoserine aminotransferase: PSAT1 (112958207).
(3) O-Phospho-L-serine => L-Serine. O-Phospho-L-serine + H2O <=> L-Serine + Orthophosphate (R00582, EC 3.1.3.3). Catalysed by phosphoserine phosphatase: PSPH (112945422).

Reaction sequence 6:
(1) L-Glutamate => L-Glutamyl 5-phosphate. ATP + L-Glutamate <=> ADP + L-Glutamyl 5-phosphate (R00239, EC 2.7.2.11). Catalysed by delta-1-pyrroline-5-carboxylate synthetase: ALDH18A1 (112944710).
(2) L-Glutamyl 5-phosphate => L-Glutamate 5-semialdehyde. L-Glutamate 5-semialdehyde + Orthophosphate + NADP+ <=> L-Glutamyl 5-phosphate + NADPH + H+ (R03313, EC 1.2.1.41). Catalysed by delta-1-pyrroline-5-carboxylate synthetase: ALDH18A1.
(3) L-Glutamate 5-semialdehyde => (S)-1-Pyrroline-5-carboxylate. L-Glutamate 5-semialdehyde <=> (S)-1-Pyrroline-5-carboxylate + H2O (R03314). Non-enzymatic.
(4) (S)-1-Pyrroline-5-carboxylate => L-Proline. L-Proline + NADP+ <=> (S)-1-Pyrroline-5-carboxylate + NADPH + H+ (R01251, EC 1.5.1.2). Catalysed by pyrroline-5-carboxylate reductase: PYCR1 (112945264), PYCR3 (112954002).

Further reactions:
3-Methyl-2-oxobutanoic acid <=> L-Valine. L-Valine + 2-Oxoglutarate <=> 3-Methyl-2-oxobutanoic acid + L-Glutamate (R01214, EC 2.6.1.42). Catalysed by branched-chain amino acid aminotransferase: BCAT1 (112944368).
(S)-3-Methyl-2-oxopentanoic acid <=> L-Isoleucine. L-Isoleucine + 2-Oxoglutarate <=> (S)-3-Methyl-2-oxopentanoic acid + L-Glutamate (R02199, EC 2.6.1.42). Catalysed by branched-chain amino acid aminotransferase: BCAT1.
L-Homocysteine => L-Methionine. 5-Methyltetrahydrofolate + L-Homocysteine <=> Tetrahydrofolate + L-Methionine (R00946, EC 2.1.1.13). Catalysed by 5-methyltetrahydrofolate--homocysteine methyltransferase: MTR (112945705).
L-Threonine => 2-Oxobutanoate. L-Threonine <=> 2-Oxobutanoate + Ammonia (R00996, EC 4.3.1.19). Catalysed by threonine dehydratase: 112945076; L-serine/L-threonine ammonia-lyase: SDSL (112945764).
L-Methionine => S-Adenosyl-L-methionine. Orthophosphate + Diphosphate + S-Adenosyl-L-methionine <=> ATP + L-Methionine + H2O (R00177, EC 2.5.1.6). Catalysed by S-adenosylmethionine synthetase: MAT1A (112950530), MAT2B (112954324), MAT2A (112955432), 112956426.
N-Acetylornithine => L-Ornithine. N-Acetylornithine + H2O <=> Acetate + L-Ornithine (R00669, EC 3.5.1.14). Catalysed by aminoacylase: 112953100.
D-Fructose 6-phosphate <=> D-Fructose 1,6-bisphosphate. ATP + D-Fructose 6-phosphate <=> ADP + D-Fructose 1,6-bisphosphate (R00756, EC 2.7.1.11). Catalysed by 6-phosphofructokinase 1: PFKP (112944267), PFKL (112944865), PFKM (112952237).
D-Fructose 1,6-bisphosphate <=> D-Glyceraldehyde 3-phosphate. D-Fructose 1,6-bisphosphate <=> Glycerone phosphate + D-Glyceraldehyde 3-phosphate (R01068, EC 4.1.2.13). Catalysed by fructose-bisphosphate aldolase, class I: ALDOB (112953960), ALDOC (112954556).
Phenylpyruvate => L-Phenylalanine. L-Phenylalanine + 2-Oxoglutarate <=> Phenylpyruvate + L-Glutamate (R00694, EC 2.6.1.1). Catalysed by aspartate aminotransferase, cytoplasmic: GOT1 (112957060); aspartate aminotransferase, mitochondrial: GOT2 (112943209).
3-(4-Hydroxyphenyl)pyruvate => L-Tyrosine. L-Tyrosine + 2-Oxoglutarate <=> 3-(4-Hydroxyphenyl)pyruvate + L-Glutamate (R00734, EC 2.6.1.1). Catalysed by aspartate aminotransferase, cytoplasmic: GOT1; aspartate aminotransferase, mitochondrial: GOT2.
L-Serine + L-Homocysteine => L-Cystathionine. L-Serine + L-Homocysteine <=> L-Cystathionine + H2O (R01290, EC 4.2.1.22). Catalysed by cystathionine beta-synthase: 112944676, 112944697.
D-Ribose 5-phosphate => 5-Phospho-alpha-D-ribose 1-diphosphate. ATP + D-Ribose 5-phosphate <=> AMP + 5-Phospho-alpha-D-ribose 1-diphosphate (R01049, EC 2.7.6.1). Catalysed by ribose-phosphate pyrophosphokinase: PRPS2 (112954097), 112960417.
L-Aspartate <=> Oxaloacetate. L-Aspartate + 2-Oxoglutarate <=> Oxaloacetate + L-Glutamate (R00355, EC 2.6.1.1). Catalysed by aspartate aminotransferase, cytoplasmic: GOT1; aspartate aminotransferase, mitochondrial: GOT2.
L-Aspartate => L-Asparagine. ATP + L-Aspartate + L-Glutamine + H2O <=> AMP + Diphosphate + L-Asparagine + L-Glutamate (R00578, EC 6.3.5.4). Catalysed by asparagine synthase (glutamine-hydrolysing): ASNS (112944758).
L-Glutamate => L-Glutamine. ATP + L-Glutamate + Ammonia <=> ADP + Orthophosphate + L-Glutamine (R00253, EC 6.3.1.2). Catalysed by glutamine synthetase: GLUL (112950399), 112955888.
L-Threonine <=> Glycine. L-Threonine <=> Glycine + Acetaldehyde (R00751, EC 4.1.2.48). Catalysed by threonine aldolase: 112945313.
Glycine <=> L-Serine. 5,10-Methylenetetrahydrofolate + Glycine + H2O <=> Tetrahydrofolate + L-Serine (R00945, EC 2.1.2.1). Catalysed by glycine hydroxymethyltransferase: SHMT2 (112954128), SHMT1 (112959754).
L-Serine => Pyruvate. L-Serine <=> Pyruvate + Ammonia (R00220, EC 4.3.1.17, 4.3.1.19). Catalysed by threonine dehydratase: 112945076; L-serine/L-threonine ammonia-lyase: SDSL.
2-Oxoglutarate <=> L-Glutamate. L-Alanine + 2-Oxoglutarate <=> Pyruvate + L-Glutamate (R00258, EC 2.6.1.2). Catalysed by alanine transaminase: GPT2 (112944989), 112955520.
(S)-1-Pyrroline-5-carboxylate => L-Proline. L-Proline + NAD+ <=> (S)-1-Pyrroline-5-carboxylate + NADH + H+ (R01248, EC 1.5.1.2). Catalysed by pyrroline-5-carboxylate reductase: PYCR1, PYCR3.
L-Phenylalanine => L-Tyrosine. Tetrahydrobiopterin + L-Phenylalanine + Oxygen <=> Dihydrobiopterin + L-Tyrosine + H2O (R01795, EC 1.14.16.1). Catalysed by phenylalanine-4-hydroxylase: PAH (112946622).
L-Leucine <=> 4-Methyl-2-oxopentanoate. L-Leucine + 2-Oxoglutarate <=> 4-Methyl-2-oxopentanoate + L-Glutamate (R01090, EC 2.6.1.42). Catalysed by branched-chain amino acid aminotransferase: BCAT1.

This pathway is Biosynthesis of amino acids - Nothoprocta perdicaria (Chilean tinamou).
KEGG pathway npd01230
Class: Pathway map

Modules complete in this genome:
Serine biosynthesis, glycerate-3P => serine (M00020)
Urea cycle (M00029)
Citrate cycle, first carbon oxidation, oxaloacetate => 2-oxoglutarate (M00010)
Glycolysis, core module involving three-carbon compounds (M00002)
PRPP biosynthesis, ribose-5P => PRPP (M00005)
Pentose phosphate pathway, non-oxidative phase, fructose-6P => ribose-5P (M00007)
Proline biosynthesis, glutamate => proline (M00015)
Arginine biosynthesis, ornithine => arginine (M00844)
